A KEGG organism pathway
Organism: Wolbachia endosymbiont of Zaprionus tsacasi (Prokaryotes > Bacteria > Alphaproteobacteria > Wolbachia)
Genes are placed on KEGG's reference pathway by orthology. The organism may not use every step.
Only part of this genome's gene assignments is listed here.

Reactions
- L-Aspartate => 4-Phospho-L-aspartate. ATP + L-Aspartate <=> ADP + 4-Phospho-L-aspartate (R00480, EC 2.7.2.4). Catalysed by aspartate kinase: R0F63_01545.
- Pyruvate + L-Aspartate 4-semialdehyde => (2S,4S)-4-Hydroxy-2,3,4,5-tetrahydrodipicolinate. L-Aspartate 4-semialdehyde + Pyruvate <=> (2S,4S)-4-Hydroxy-2,3,4,5-tetrahydrodipicolinate + H2O (R10147, EC 4.3.3.7). Catalysed by 4-hydroxy-tetrahydrodipicolinate synthase: dapA (R0F63_00655).
- (2S,4S)-4-Hydroxy-2,3,4,5-tetrahydrodipicolinate => 2,3,4,5-Tetrahydrodipicolinate. 2,3,4,5-Tetrahydrodipicolinate + NAD+ + H2O <=> (2S,4S)-4-Hydroxy-2,3,4,5-tetrahydrodipicolinate + NADH + H+ (R04198, EC 1.17.1.8). Catalysed by 4-hydroxy-tetrahydrodipicolinate reductase: dapB (R0F63_06130).
- (2S,4S)-4-Hydroxy-2,3,4,5-tetrahydrodipicolinate => 2,3,4,5-Tetrahydrodipicolinate. 2,3,4,5-Tetrahydrodipicolinate + NADP+ + H2O <=> (2S,4S)-4-Hydroxy-2,3,4,5-tetrahydrodipicolinate + NADPH + H+ (R04199, EC 1.17.1.8). Catalysed by 4-hydroxy-tetrahydrodipicolinate reductase: dapB.

The pathway described above: Monobactam biosynthesis - Wolbachia endosymbiont of Zaprionus tsacasi
KEGG pathway wezt00261
Class: Metabolism > Biosynthesis of other secondary metabolites
